# Microbial metabolism in diverse environments - Phytohabitans suffuscus (part 3 of 3)
KEGG pathway psuu01120
Organism: Phytohabitans suffuscus (Prokaryotes > Bacteria > Actinomycetota > Phytohabitans)
Derived from the reference map by orthology, which does not show that the pathway is active here.

Further reactions:
  3-Oxoadipate <=> 3-Oxoadipyl-CoA. Succinyl-CoA + 3-Oxoadipate <=> Succinate + 3-Oxoadipyl-CoA (R02990, EC 2.8.3.6). Catalysed by 3-oxoadipate CoA-transferase, beta subunit: Psuf_073610.
  Methanethiol <=> Dimethyl sulfide. S-Adenosyl-L-methionine + Methanethiol <=> S-Adenosyl-L-homocysteine + Dimethyl sulfide (R11546, EC 2.1.1.334). Catalysed by methanethiol S-methyltransferase: Psuf_003850.
  Thiosulfate <=> Sulfite. Thiosulfate + Cyanide ion <=> Sulfite + Thiocyanate (R01931, EC 2.8.1.1). Catalysed by thiosulfate/3-mercaptopyruvate sulfurtransferase: Psuf_028090, sseA (Psuf_051370).
  Parapyruvate <=> Pyruvate. Parapyruvate <=> 2 Pyruvate (R00008, EC 4.1.3.17). Catalysed by 4-hydroxy-4-methyl-2-oxoglutarate aldolase: Psuf_076020, Psuf_086370.
  D-Glucose 1-phosphate <=> UDP-glucose. UTP + D-Glucose 1-phosphate <=> Diphosphate + UDP-glucose (R00289, EC 2.7.7.9). Catalysed by UTP--glucose-1-phosphate uridylyltransferase: Psuf_026750.
  UDP-glucose <=> UDP-glucuronate. UDP-glucose + H2O + 2 NAD+ <=> UDP-glucuronate + 2 NADH + 2 H+ (R00286, EC 1.1.1.22). Catalysed by UDPglucose 6-dehydrogenase: Psuf_024190, Psuf_086890.
  4-Carboxy-4-hydroxy-2-oxoadipate <=> Pyruvate + Oxaloacetate. 4-Carboxy-4-hydroxy-2-oxoadipate <=> Oxaloacetate + Pyruvate (R00350, EC 4.1.3.17). Catalysed by 4-hydroxy-4-methyl-2-oxoglutarate aldolase: Psuf_076020, Psuf_086370.
  Ethanol <=> Acetaldehyde. Ethanol + NAD+ <=> Acetaldehyde + NADH + H+ (R00754, EC 1.1.1.1). Catalysed by S-(hydroxymethyl)glutathione dehydrogenase / alcohol dehydrogenase: Psuf_012150; alcohol dehydrogenase, propanol-preferring: Psuf_068470, Psuf_077100, Psuf_094090.
  D-Fructose 1-phosphate <=> Glycerone phosphate. D-Fructose 1-phosphate <=> Glycerone phosphate + D-Glyceraldehyde (R02568, EC 4.1.2.13). Catalysed by fructose-bisphosphate aldolase, class II: fba_1, Psuf_082690, fba_2; fructose-bisphosphate aldolase, class I: fbaB, Psuf_084660.
  alpha-D-Glucose <=> beta-D-Glucose (R01602, EC 5.1.3.3). Catalysed by aldose 1-epimerase: galM (Psuf_038030).
  D-Glucono-1,5-lactone <=> D-Gluconic acid. D-Glucono-1,5-lactone + H2O <=> D-Gluconic acid (R01519, EC 3.1.1.17). Catalysed by gluconolactonase: Psuf_085360.
  beta-D-Glucose <=> beta-D-Glucose 6-phosphate. ATP + beta-D-Glucose <=> ADP + beta-D-Glucose 6-phosphate (R01600, EC 2.7.1.2). Catalysed by glucokinase: Psuf_012760, Psuf_028710, Psuf_065060, Psuf_092570.
  beta-D-Glucose <=> beta-D-Glucose 6-phosphate. Polyphosphate + beta-D-Glucose <=> Polyphosphate + beta-D-Glucose 6-phosphate (R02187, EC 2.7.1.63). Catalysed by polyphosphate glucokinase: Psuf_009050.
  alpha-D-Glucose <=> alpha-D-Glucose 6-phosphate. ATP + alpha-D-Glucose <=> ADP + alpha-D-Glucose 6-phosphate (R01786, EC 2.7.1.2). Catalysed by glucokinase: Psuf_012760, Psuf_028710, Psuf_065060, Psuf_092570.
  alpha-D-Glucose <=> alpha-D-Glucose 6-phosphate. Polyphosphate + alpha-D-Glucose <=> Polyphosphate + alpha-D-Glucose 6-phosphate (R02189, EC 2.7.1.63). Catalysed by polyphosphate glucokinase: Psuf_009050.
  D-Glucose 1-phosphate <=> alpha-D-Glucose 6-phosphate (R00959, EC 5.4.2.2). Catalysed by phosphoglucomutase: Psuf_023640.
  Butanal <=> Butanoyl-CoA. Butanal + CoA + NAD+ <=> Butanoyl-CoA + NADH + H+ (R01172, EC 1.2.1.10). Catalysed by acetaldehyde dehydrogenase: Psuf_010700, mhpF.
  Butanoyl-CoA <=> Crotonoyl-CoA. Butanoyl-CoA + NADP+ <=> Crotonoyl-CoA + NADPH + H+ (R09738, EC 1.3.1.86). Catalysed by crotonyl-CoA reductase: qor_1 (Psuf_000180), Psuf_016530, qor_4 (Psuf_046990).
  myo-Inositol <=> 2,4,6/3,5-Pentahydroxycyclohexanone. myo-Inositol + NAD+ <=> 2,4,6/3,5-Pentahydroxycyclohexanone + NADH + H+ (R01183, EC 1.1.1.18). Catalysed by myo-inositol 2-dehydrogenase / D-chiro-inositol 1-dehydrogenase: Psuf_088560.
  5-Deoxy-D-glucuronate <=> 2-Deoxy-5-keto-D-gluconic acid (R08503, EC 5.3.1.30). Catalysed by 5-deoxy-glucuronate isomerase: Psuf_005690.
  Cholesterol <=> Cholest-4-en-3-one. Cholesterol + Oxygen <=> Cholest-4-en-3-one + Hydrogen peroxide (R01459, EC 1.1.3.6). Catalysed by cholesterol oxidase: Psuf_041510.
  Delta4-Dafachronic acid <=> (25S)-3-Oxocholest-4-en-26-oyl-CoA. ATP + Delta4-Dafachronic acid + CoA <=> AMP + Diphosphate + (25S)-3-Oxocholest-4-en-26-oyl-CoA (R10770, EC 6.2.1.42). Catalysed by 3-oxocholest-4-en-26-oate---CoA ligase: Psuf_082940.
  (25R)-3-Oxocholest-4-en-26-oate <=> (25R)-3-Oxocholest-4-en-26-oyl-CoA. (25R)-3-Oxocholest-4-en-26-oate + ATP + CoA <=> (25R)-3-Oxocholest-4-en-26-oyl-CoA + AMP + Diphosphate (R13461, EC 6.2.1.42). Catalysed by 3-oxocholest-4-en-26-oate---CoA ligase: Psuf_082940.
  D-Glucuronate <=> D-Fructuronate (R01482, EC 5.3.1.12). Catalysed by glucuronate isomerase: uxaC.
  Pyridoxine <=> Pyridoxal. Pyridoxine + NADP+ <=> Pyridoxal + NADPH + H+ (R01708, EC 1.1.1.65). Catalysed by pyridoxine 4-dehydrogenase: Psuf_002840, Psuf_081960.
  Pyridoxamine <=> Pyridoxal. Pyridoxamine + H2O + Oxygen <=> Pyridoxal + Ammonia + Hydrogen peroxide (R01710, EC 1.4.3.5). Catalysed by pyridoxamine 5'-phosphate oxidase: pdxH (Psuf_038010).
  Pyridoxine <=> Pyridoxal. Pyridoxine + Oxygen <=> Pyridoxal + Hydrogen peroxide (R01711, EC 1.4.3.5). Catalysed by pyridoxamine 5'-phosphate oxidase: pdxH.
  L-Homoserine <=> O-Phospho-L-homoserine. ATP + L-Homoserine <=> ADP + O-Phospho-L-homoserine (R01771, EC 2.7.1.39). Catalysed by homoserine kinase: thrB (Psuf_019860).
  O-Phospho-L-homoserine <=> L-Threonine. O-Phospho-L-homoserine + H2O <=> L-Threonine + Orthophosphate (R01466, EC 4.2.3.1). Catalysed by threonine synthase: Psuf_019910, Psuf_028570, Psuf_059970, thrC (Psuf_070560), Psuf_080240.
  L-Homoserine <=> L-Aspartate 4-semialdehyde. L-Homoserine + NAD+ <=> L-Aspartate 4-semialdehyde + NADH + H+ (R01773, EC 1.1.1.3). Catalysed by homoserine dehydrogenase: Psuf_019920.
  L-Homoserine <=> L-Aspartate 4-semialdehyde. L-Homoserine + NADP+ <=> L-Aspartate 4-semialdehyde + NADPH + H+ (R01775, EC 1.1.1.3). Catalysed by homoserine dehydrogenase: Psuf_019920.
  L-Homoserine <=> O-Succinyl-L-homoserine. Succinyl-CoA + L-Homoserine <=> CoA + O-Succinyl-L-homoserine (R01777, EC 2.3.1.46). Catalysed by homoserine O-acetyltransferase/O-succinyltransferase: metX (Psuf_073950).
  Androstenedione <=> Androsta-1,4-diene-3,17-dione. Androstenedione + Acceptor <=> Androsta-1,4-diene-3,17-dione + Reduced acceptor (R09884, EC 1.3.99.4). Catalysed by 3-oxosteroid 1-dehydrogenase: Psuf_010640, Psuf_060860.
  3-Hydroxy-9,10-secoandrosta-1,3,5(10)-triene-9,17-dione <=> 3,4-Dihydroxy-9,10-secoandrosta-1,3,5(10)-triene-9,17-dione. 3-Hydroxy-9,10-secoandrosta-1,3,5(10)-triene-9,17-dione + Reduced FMN + Oxygen <=> 3,4-Dihydroxy-9,10-secoandrosta-1,3,5(10)-triene-9,17-dione + FMN + H2O (R09819, EC 1.14.14.12). Catalysed by 3-hydroxy-9,10-secoandrosta-1,3,5(10)-triene-9,17-dione monooxygenase: Psuf_070330.
  3-[(3aS,4S,7aS)-7a-Methyl-1,5-dioxo-octahydro-1H-inden-4-yl]propanoate <=> 3-[(3aS,4S,7aS)-7a-Methyl-1,5-dioxo-octahydro-1H-inden-4-yl]propanoyl-CoA. ATP + 3-[(3aS,4S,7aS)-7a-Methyl-1,5-dioxo-octahydro-1H-inden-4-yl]propanoate + CoA <=> AMP + Diphosphate + 3-[(3aS,4S,7aS)-7a-Methyl-1,5-dioxo-octahydro-1H-inden-4-yl]propanoyl-CoA (R10769, EC 6.2.1.41). Catalysed by HIP---CoA ligase: Psuf_059150, Psuf_059160.
  Pectin <=> Pectate. Pectin + n H2O <=> n Methanol + Pectate (R02362, EC 3.1.1.11). Catalysed by pectinesterase: Psuf_055360.
  Pectate <=> 4-(4-Deoxy-alpha-D-gluc-4-enuronosyl)-D-galacturonate. Pectate <=> 4-(4-Deoxy-alpha-D-gluc-4-enuronosyl)-D-galacturonate + Pectate (R02361, EC 4.2.2.2). Catalysed by pectate lyase: Psuf_028780, Psuf_028790, Psuf_028800, pel (Psuf_028810), Psuf_035190, Psuf_048260, Psuf_048270, Psuf_051090, Psuf_055710, Psuf_078280; pectate lyase: Psuf_078150.
  L-Rhamnose <=> L-Rhamnulose (R02437, EC 5.3.1.14). Catalysed by L-rhamnose isomerase / sugar isomerase: rhaA (Psuf_053010).
  L-Rhamnulose <=> L-Rhamnulose 1-phosphate. ATP + L-Rhamnulose <=> ADP + L-Rhamnulose 1-phosphate (R03014, EC 2.7.1.5). Catalysed by rhamnulokinase: Psuf_052980.
  2-Dehydro-3-deoxy-L-rhamnonate <=> 2,4-Diketo-3-deoxy-L-fuconate. 2-Dehydro-3-deoxy-L-rhamnonate + NAD+ <=> 2,4-Diketo-3-deoxy-L-fuconate + NADH + H+ (R11339, EC 1.1.1.401). Catalysed by 2-dehydro-3-deoxy-L-rhamnonate dehydrogenase (NAD+): Psuf_070940.
  D-Mannonate <=> D-Fructuronate. D-Mannonate + NAD+ <=> D-Fructuronate + NADH + H+ (R02454, EC 1.1.1.57). Catalysed by fructuronate reductase: Psuf_028830.
  epsilon-Caprolactone <=> 6-Hydroxyhexanoic acid. epsilon-Caprolactone + H2O <=> 6-Hydroxyhexanoic acid (R03751, EC 3.1.1.17). Catalysed by gluconolactonase: Psuf_085360.
  N-Succinyl-LL-2,6-diaminoheptanedioate <=> LL-2,6-Diaminoheptanedioate. N-Succinyl-LL-2,6-diaminoheptanedioate + H2O <=> Succinate + LL-2,6-Diaminoheptanedioate (R02734, EC 3.5.1.18). Catalysed by succinyl-diaminopimelate desuccinylase: Psuf_024620, Psuf_055850, Psuf_059950.
  LL-2,6-Diaminoheptanedioate <=> meso-2,6-Diaminoheptanedioate (R02735, EC 5.1.1.7). Catalysed by diaminopimelate epimerase: dapF (Psuf_051190).
  meso-2,6-Diaminoheptanedioate <=> L-Lysine. meso-2,6-Diaminoheptanedioate <=> L-Lysine + CO2 (R00451, EC 4.1.1.20). Catalysed by diaminopimelate decarboxylase: lysA (Psuf_019930).
  2-Carboxy-2,5-dihydro-5-oxofuran-2-acetate <=> 3-Carboxy-cis,cis-muconate (R03307, EC 5.5.1.2). Catalysed by 3-carboxy-cis,cis-muconate cycloisomerase: Psuf_049690.
  2-Carboxy-2,5-dihydro-5-oxofuran-2-acetate <=> 2-Oxo-2,3-dihydrofuran-5-acetate. 2-Carboxy-2,5-dihydro-5-oxofuran-2-acetate <=> 2-Oxo-2,3-dihydrofuran-5-acetate + CO2 (R03470, EC 4.1.1.44). Catalysed by 4-carboxymuconolactone decarboxylase: pcaC_1 (Psuf_049670), Psuf_060570, Psuf_067520, pcaC_2 (Psuf_073250), Psuf_091720.
  D-Allose 6-phosphate <=> D-Allulose 6-phosphate (R09030, EC 5.3.1.6). Catalysed by ribose 5-phosphate isomerase B: Psuf_019290, rpiB, Psuf_084870.
  3-Hydroxy-3-(4-methylpent-3-en-1-yl)glutaryl-CoA <=> 7-Methyl-3-oxo-6-octenoyl-CoA. 3-Hydroxy-3-(4-methylpent-3-en-1-yl)glutaryl-CoA <=> 7-Methyl-3-oxo-6-octenoyl-CoA + Acetate (R08090, EC 4.1.3.4). Catalysed by hydroxymethylglutaryl-CoA lyase: Psuf_053670, Psuf_073510.
  7-Methyl-3-oxo-6-octenoyl-CoA <=> 5-Methylhex-4-enoyl-CoA + Acetyl-CoA. 7-Methyl-3-oxo-6-octenoyl-CoA + CoA <=> 5-Methylhex-4-enoyl-CoA + Acetyl-CoA (R08091, EC 2.3.1.16). Catalysed by acetyl-CoA acyltransferase: atoB_2, Psuf_010940, fadA_1, fadA_2, fadA_3.
  (2E)-5-Methylhexa-2,4-dienoyl-CoA <=> 3-Hydroxy-5-methylhex-4-enoyl-CoA. (2E)-5-Methylhexa-2,4-dienoyl-CoA + H2O <=> 3-Hydroxy-5-methylhex-4-enoyl-CoA (R08093, EC 4.2.1.17). Catalysed by enoyl-CoA hydratase: Psuf_047520, Psuf_059350; 3-hydroxyacyl-CoA dehydrogenase / enoyl-CoA hydratase / 3-hydroxybutyryl-CoA epimerase: Psuf_001520.
  3-Hydroxy-5-methylhex-4-enoyl-CoA <=> 5-Methyl-3-oxo-4-hexenoyl-CoA. 3-Hydroxy-5-methylhex-4-enoyl-CoA + NAD+ <=> 5-Methyl-3-oxo-4-hexenoyl-CoA + NADH + H+ (R08094, EC 1.1.1.35). Catalysed by 3-hydroxyacyl-CoA dehydrogenase / enoyl-CoA hydratase / 3-hydroxybutyryl-CoA epimerase: Psuf_001520.
  5-Methyl-3-oxo-4-hexenoyl-CoA <=> 3-Methylcrotonyl-CoA. 5-Methyl-3-oxo-4-hexenoyl-CoA + CoA <=> 3-Methylcrotonyl-CoA + Acetyl-CoA (R08095, EC 2.3.1.16). Catalysed by acetyl-CoA acyltransferase: atoB_2, Psuf_010940, fadA_1, fadA_2, fadA_3.
  2-Chloromaleylacetate <=> 2-Maleylacetate. 2-Chloromaleylacetate + NADH <=> 2-Maleylacetate + NAD+ + Cl- (R05355, EC 1.3.1.32). Catalysed by maleylacetate reductase: Psuf_069700.
  O-Phospho-L-serine <=> 3-Phosphonooxypyruvate. O-Phospho-L-serine + 2-Oxoglutarate <=> 3-Phosphonooxypyruvate + L-Glutamate (R04173, EC 2.6.1.52). Catalysed by phosphoserine aminotransferase: Psuf_037980.
  2,3,4,5-Tetrahydrodipicolinate <=> (2S,4S)-4-Hydroxy-2,3,4,5-tetrahydrodipicolinate. 2,3,4,5-Tetrahydrodipicolinate + NAD+ + H2O <=> (2S,4S)-4-Hydroxy-2,3,4,5-tetrahydrodipicolinate + NADH + H+ (R04198, EC 1.17.1.8). Catalysed by 4-hydroxy-tetrahydrodipicolinate reductase: dapB (Psuf_050220).
  2,3,4,5-Tetrahydrodipicolinate <=> (2S,4S)-4-Hydroxy-2,3,4,5-tetrahydrodipicolinate. 2,3,4,5-Tetrahydrodipicolinate + NADP+ + H2O <=> (2S,4S)-4-Hydroxy-2,3,4,5-tetrahydrodipicolinate + NADPH + H+ (R04199, EC 1.17.1.8). Catalysed by 4-hydroxy-tetrahydrodipicolinate reductase: dapB.
  3-Chloro-cis,cis-muconate <=> Protoanemonin. 3-Chloro-cis,cis-muconate <=> Protoanemonin + Hydrochloric acid + CO2 (R05390, EC 5.5.1.1). Catalysed by muconate cycloisomerase: Psuf_018500.
  Protoanemonin <=> cis-Acetylacrylate. Protoanemonin + H2O <=> cis-Acetylacrylate (R05510, EC 3.1.1.45). Catalysed by carboxymethylenebutenolidase: Psuf_042520, Psuf_082130.
  2-Bromomaleylacetate <=> 2-Maleylacetate. 2-Bromomaleylacetate + NADH + H+ <=> 2-Maleylacetate + NAD+ + Bromide (R07781, EC 1.3.1.32). Catalysed by maleylacetate reductase: Psuf_069700.
  2,3,4,5-Tetrahydrodipicolinate <=> N-Succinyl-2-L-amino-6-oxoheptanedioate. Succinyl-CoA + 2,3,4,5-Tetrahydrodipicolinate + H2O <=> CoA + N-Succinyl-2-L-amino-6-oxoheptanedioate (R04365, EC 2.3.1.117). Catalysed by 2,3,4,5-tetrahydropyridine-2,6-dicarboxylate N-succinyltransferase: dapD (Psuf_024630).
  N-Succinyl-LL-2,6-diaminoheptanedioate <=> N-Succinyl-2-L-amino-6-oxoheptanedioate. N-Succinyl-LL-2,6-diaminoheptanedioate + 2-Oxoglutarate <=> N-Succinyl-2-L-amino-6-oxoheptanedioate + L-Glutamate (R04475, EC 2.6.1.17). Catalysed by acetylornithine/N-succinyldiaminopimelate aminotransferase: argD (Psuf_064390), Psuf_070900; N-succinyldiaminopimelate aminotransferase: Psuf_041080, Psuf_078890.
  4-Carboxy-4-hydroxy-2-oxoadipate <=> (1E,3E)-4-Hydroxybuta-1,3-diene-1,2,4-tricarboxylate. 4-Carboxy-4-hydroxy-2-oxoadipate <=> (1E)-4-Oxobut-1-ene-1,2,4-tricarboxylate + H2O (R04478, EC 4.2.1.83). Catalysed by 4-oxalmesaconate hydratase: fldW (Psuf_076030).
  cis-4-Carboxymethylenebut-2-en-4-olide <=> 2-Maleylacetate. cis-4-Carboxymethylenebut-2-en-4-olide + H2O <=> 2-Maleylacetate (R03893, EC 3.1.1.45). Catalysed by carboxymethylenebutenolidase: Psuf_042520, Psuf_082130.
  3-Sulfocatechol <=> 2-Hydroxymuconate. 3-Sulfocatechol + Oxygen + H2O <=> 2-Hydroxymuconate + Sulfite (R07795, EC 1.13.11.2). Catalysed by catechol 2,3-dioxygenase: Psuf_068270.
  Chloroacetaldehyde <=> Chloroacetic acid. Chloroacetaldehyde + NAD+ + H2O <=> Chloroacetic acid + NADH + H+ (R05286, EC 1.2.1.3). Catalysed by aldehyde dehydrogenase (NAD+): Psuf_004050, Psuf_023670, Psuf_025850.
  Chloroacetic acid <=> Glycolate. Chloroacetic acid + H2O <=> Glycolate + Hydrochloric acid (R05287, EC 3.8.1.3). Catalysed by haloacetate dehalogenase: Psuf_068380, Psuf_074830.
  4-Methylmuconolactone <=> 3-Methyl-cis,cis-hexadienedioate (R05300, EC 5.5.1.1). Catalysed by muconate cycloisomerase: Psuf_018500.
  trans-3-Chloro-2-propene-1-ol <=> trans-3-Chloroallyl aldehyde. trans-3-Chloro-2-propene-1-ol + NAD+ <=> trans-3-Chloroallyl aldehyde + NADH + H+ (R05233, EC 1.1.1.1). Catalysed by S-(hydroxymethyl)glutathione dehydrogenase / alcohol dehydrogenase: Psuf_012150; alcohol dehydrogenase, propanol-preferring: Psuf_068470, Psuf_077100, Psuf_094090.
  trans-3-Chloroallyl aldehyde <=> trans-3-Chloroacrylic acid. trans-3-Chloroallyl aldehyde + H2O <=> trans-3-Chloroacrylic acid + 2 H+ (R05237, EC 1.2.1.3). Catalysed by aldehyde dehydrogenase (NAD+): Psuf_004050, Psuf_023670, Psuf_025850.
  cis-3-Chloro-2-propene-1-ol <=> cis-3-Chloroallyl aldehyde. cis-3-Chloro-2-propene-1-ol + NAD+ <=> cis-3-Chloroallyl aldehyde + NADH + H+ (R05234, EC 1.1.1.1). Catalysed by S-(hydroxymethyl)glutathione dehydrogenase / alcohol dehydrogenase: Psuf_012150; alcohol dehydrogenase, propanol-preferring: Psuf_068470, Psuf_077100, Psuf_094090.
  cis-3-Chloroallyl aldehyde <=> cis-3-Chloroacrylic acid. cis-3-Chloroallyl aldehyde + H2O <=> cis-3-Chloroacrylic acid + 2 H+ (R05238, EC 1.2.1.3). Catalysed by aldehyde dehydrogenase (NAD+): Psuf_004050, Psuf_023670, Psuf_025850.
  4-Hydroxyphthalate <=> 3-Hydroxybenzoate. 4-Hydroxyphthalate <=> 3-Hydroxybenzoate + CO2 (R05375, EC 4.1.1.55). Catalysed by 4,5-dihydroxyphthalate decarboxylase: Psuf_075990.
  Hydroxylaminobenzene <=> 2-Aminophenol. 2-Aminophenol <=> Hydroxylaminobenzene (R05383, EC 5.4.4.1). Catalysed by (hydroxyamino)benzene mutase: Psuf_040270.
  3-Vinylcatechol <=> 2-Hydroxy-6-oxoocta-2,4,7-trienoate. 3-Vinylcatechol + Oxygen <=> 2-Hydroxy-6-oxoocta-2,4,7-trienoate (R05404, EC 1.13.11.2). Catalysed by catechol 2,3-dioxygenase: Psuf_068270.
  2-Hydroxy-6-oxoocta-2,4,7-trienoate <=> 2-Hydroxy-2,4-pentadienoate + Acrylic acid. 2-Hydroxy-6-oxoocta-2,4,7-trienoate + H2O <=> 2-Hydroxy-2,4-pentadienoate + Acrylic acid (R05362, EC 3.7.1.9). Catalysed by 2-hydroxymuconate-semialdehyde hydrolase: Psuf_068110, Psuf_083190.
  Phenylacetaldehyde <=> Phenylacetic acid. Phenylacetaldehyde + NAD+ + H2O <=> Phenylacetic acid + NADH + H+ (R02536, EC 1.2.1.39). Catalysed by phenylacetaldehyde dehydrogenase: Psuf_004060.
  Benzoylacetyl-CoA <=> Benzoyl-CoA. Benzoylacetyl-CoA + CoA <=> Benzoyl-CoA + Acetyl-CoA (R05506, EC 2.3.1.16). Catalysed by acetyl-CoA acyltransferase: atoB_2, Psuf_010940, fadA_1, fadA_2, fadA_3.
  3-(2,3-Dihydroxyphenyl)propanoate <=> 2-Hydroxy-6-oxonona-2,4-diene-1,9-dioate. 3-(2,3-Dihydroxyphenyl)propanoate + Oxygen <=> 2-Hydroxy-6-oxonona-2,4-diene-1,9-dioate (R04376, EC 1.13.11.16). Catalysed by 2,3-dihydroxyphenylpropionate 1,2-dioxygenase: mhpB_1, mhpB_2.
  3-(3-Hydroxyphenyl)propanoic acid <=> 3-(2,3-Dihydroxyphenyl)propanoate. 3-(3-Hydroxyphenyl)propanoic acid + Oxygen + NADH + H+ <=> 3-(2,3-Dihydroxyphenyl)propanoate + H2O + NAD+ (R06786, EC 1.14.13.127). Catalysed by 3-(3-hydroxy-phenyl)propionate hydroxylase: mhpA, Psuf_083160.
  Phenylpropanoate <=> cis-3-(Carboxy-ethyl)-3,5-cyclo-hexadiene-1,2-diol. Phenylpropanoate + Oxygen + NADH + H+ <=> cis-3-(Carboxy-ethyl)-3,5-cyclo-hexadiene-1,2-diol + NAD+ (R06782, EC 1.14.12.19). Catalysed by 3-phenylpropionate/trans-cinnamate dioxygenase ferredoxin reductase component: Psuf_016770, Psuf_076040; 3-phenylpropionate/trans-cinnamate dioxygenase ferredoxin component: Psuf_007380.
  4-Chlorocatechol <=> 5-Chloro-2-hydroxymuconic semialdehyde. 4-Chlorocatechol + Oxygen <=> 5-Chloro-2-hydroxymuconic semialdehyde (R05406, EC 1.13.11.2). Catalysed by catechol 2,3-dioxygenase: Psuf_068270.
  cis-2-Chloro-4-carboxymethylenebut-2-en-1,4-olide <=> 2-Chloromaleylacetate. cis-2-Chloro-4-carboxymethylenebut-2-en-1,4-olide + H2O <=> 2-Chloromaleylacetate (R05511, EC 3.1.1.45). Catalysed by carboxymethylenebutenolidase: Psuf_042520, Psuf_082130.
  trans-4-Carboxymethylenebut-2-en-4-olide <=> 2-Maleylacetate. trans-4-Carboxymethylenebut-2-en-4-olide + H2O <=> 2-Maleylacetate (R06838, EC 3.1.1.45). Catalysed by carboxymethylenebutenolidase: Psuf_042520, Psuf_082130.
  Urea-1-carboxylate <=> CO2. Urea-1-carboxylate + H2O <=> 2 CO2 + 2 Ammonia (R00005, EC 3.5.1.54). Catalysed by allophanate hydrolase: Psuf_074850.
  Biuret <=> Urea-1-carboxylate. Biuret + H2O <=> Urea-1-carboxylate + Ammonia (R05563, EC 3.5.1.84). Catalysed by biuret amidohydrolase: Psuf_003990, Psuf_025090.
  D-Mannonate <=> 2-Dehydro-3-deoxy-D-gluconate. D-Mannonate <=> 2-Dehydro-3-deoxy-D-gluconate + H2O (R05606, EC 4.2.1.8). Catalysed by mannonate dehydratase: Psuf_008620, Psuf_056490.
  Phenanthrene-3,4-diol <=> 2-Hydroxy-2H-benzo[h]chromene-2-carboxylate. Phenanthrene-3,4-diol + Oxygen <=> 2-Hydroxy-2H-benzo[h]chromene-2-carboxylate (R05650, EC 1.13.11.-). Catalysed by extradiol dioxygenase: Psuf_083300.
  2,5-Dichloro-carboxymethylenebut-2-en-4-olide <=> 2,5-Dichloro-4-oxohex-2-enedioate. 2,5-Dichloro-carboxymethylenebut-2-en-4-olide + H2O <=> 2,5-Dichloro-4-oxohex-2-enedioate (R06835, EC 3.1.1.45). Catalysed by carboxymethylenebutenolidase: Psuf_042520, Psuf_082130.
  2,5-Dichloro-4-oxohex-2-enedioate <=> 2-Chloro-3-oxoadipate. 2,5-Dichloro-4-oxohex-2-enedioate + 2 NADH + 2 H+ <=> 2-Chloro-3-oxoadipate + Hydrochloric acid + 2 NAD+ (R06848, EC 1.3.1.32). Catalysed by maleylacetate reductase: Psuf_069700.
  4-Hydroxyphenacyl alcohol <=> 4-Hydroxybenzoate. 4-Hydroxyphenacyl alcohol + Oxygen <=> 4-Hydroxybenzoate + Formate (R01305, EC 1.13.11.41). Catalysed by 2,4'-dihydroxyacetophenone dioxygenase: Psuf_057800.
  1-Hydroxymethylnaphthalene <=> 1-Naphthaldehyde. 1-Hydroxymethylnaphthalene + NAD+ <=> 1-Naphthaldehyde + NADH + H+ (R06917, EC 1.1.1.1). Catalysed by S-(hydroxymethyl)glutathione dehydrogenase / alcohol dehydrogenase: Psuf_012150; alcohol dehydrogenase, propanol-preferring: Psuf_068470, Psuf_077100, Psuf_094090.
  (2-Naphthyl)methanol <=> 2-Naphthaldehyde. (2-Naphthyl)methanol + NAD+ <=> 2-Naphthaldehyde + NADH + H+ (R06927, EC 1.1.1.1). Catalysed by S-(hydroxymethyl)glutathione dehydrogenase / alcohol dehydrogenase: Psuf_012150; alcohol dehydrogenase, propanol-preferring: Psuf_068470, Psuf_077100, Psuf_094090.
  2-Phenylacetamide <=> Phenylacetic acid. 2-Phenylacetamide + H2O <=> Phenylacetic acid + Ammonia (R02540, EC 3.5.1.4). Catalysed by amidase: Psuf_004120, Psuf_015250, amiB2, Psuf_046500, Psuf_069510, Psuf_069520.
  Benzamide <=> Benzoate. Benzamide + H2O <=> Benzoate + Ammonia (R05590, EC 3.5.1.4). Catalysed by amidase: Psuf_004120, Psuf_015250, amiB2, Psuf_046500, Psuf_069510, Psuf_069520.
  2,4-Diamino-6-nitrotoluene <=> 2,4-Diamino-6-hydroxylaminotoluene (R08034, EC 1.12.99.6, 1.2.7.1). Catalysed by pyruvate ferredoxin oxidoreductase alpha subunit: porA; pyruvate ferredoxin oxidoreductase beta subunit: Psuf_068700; pyruvate ferredoxin oxidoreductase gamma subunit: Psuf_068720; hydrogenase large subunit: Psuf_092210; hydrogenase small subunit: Psuf_092220.
  Links (R)-(+)-Citronellal and Citronellate. (R)-(+)-Citronellal + NAD+ + H2O <=> Citronellate + NADH + H+ (R08087, EC 1.2.1.-). Catalysed by citronellol/citronellal dehydrogenase: Psuf_001510.
  Links (S)-(-)-Citronellal and Citronellate. (S)-(-)-Citronellal + NAD+ + H2O <=> Citronellate + NADH + H+ (R08096, EC 1.2.1.-). Catalysed by citronellol/citronellal dehydrogenase: Psuf_001510.
  5-Fluoromuconolactone <=> 2-Maleylacetate. 5-Fluoromuconolactone + H2O <=> 2-Maleylacetate + Hydrofluoric acid (R08120, EC 3.1.1.45). Catalysed by carboxymethylenebutenolidase: Psuf_042520, Psuf_082130.
  3-Fluoro-cis,cis-muconate <=> 4-Fluoromuconolactone (R08116, EC 5.5.1.1). Catalysed by muconate cycloisomerase: Psuf_018500.
  4-Fluoromuconolactone <=> 2-Maleylacetate. 4-Fluoromuconolactone + H2O <=> 2-Maleylacetate + Hydrofluoric acid (R08121, EC 3.1.1.45). Catalysed by carboxymethylenebutenolidase: Psuf_042520, Psuf_082130.
  L-Fucono-1,5-lactone <=> L-Fuconate. L-Fucono-1,5-lactone + H2O <=> L-Fuconate (R10689, EC 3.1.1.120). Catalysed by L-fucono-1,5-lactonase: Psuf_089280.
  L-Fuconate <=> 2-Dehydro-3-deoxy-L-fuconate. L-Fuconate <=> 2-Dehydro-3-deoxy-L-fuconate + H2O (R03688, EC 4.2.1.68). Catalysed by L-fuconate dehydratase: Psuf_028840, Psuf_089300.
  2,3,5-Trichlorodienelactone <=> 2,3,5-Trichloromaleylacetate. 2,3,5-Trichlorodienelactone + H2O <=> 2,3,5-Trichloromaleylacetate (R09136, EC 3.1.1.45). Catalysed by carboxymethylenebutenolidase: Psuf_042520, Psuf_082130.
  2,3,5-Trichloromaleylacetate <=> 2,4-Dichloro-3-oxoadipate. 2,3,5-Trichloromaleylacetate + 2 NADH + 2 H+ <=> 2,4-Dichloro-3-oxoadipate + 2 NAD+ + Hydrochloric acid (R09137, EC 1.3.1.32). Catalysed by maleylacetate reductase: Psuf_069700.
  2,3,5-Trichloromaleylacetate <=> 2,4-Dichloro-3-oxoadipate. 2,3,5-Trichloromaleylacetate + 2 NADPH + 2 H+ <=> 2,4-Dichloro-3-oxoadipate + 2 NADP+ + Hydrochloric acid (R09138, EC 1.3.1.32). Catalysed by maleylacetate reductase: Psuf_069700.
  3-Chloro-2-methyldienelactone <=> 3-Chloro-2-methylmaleylacetate. 3-Chloro-2-methyldienelactone + H2O <=> 3-Chloro-2-methylmaleylacetate (R09220, EC 3.1.1.45). Catalysed by carboxymethylenebutenolidase: Psuf_042520, Psuf_082130.
  2-Chloro-5-methyl-cis-dienelactone <=> 2-Chloro-5-methylmaleylacetate. 2-Chloro-5-methyl-cis-dienelactone + H2O <=> 2-Chloro-5-methylmaleylacetate (R09222, EC 3.1.1.45). Catalysed by carboxymethylenebutenolidase: Psuf_042520, Psuf_082130.
  2-Chloro-5-methylmaleylacetate <=> 5-Methylmaleylacetate. 2-Chloro-5-methylmaleylacetate + NADH + H+ <=> 5-Methylmaleylacetate + NAD+ + Hydrochloric acid (R09223, EC 1.3.1.32). Catalysed by maleylacetate reductase: Psuf_069700.
  5-Methylmaleylacetate <=> 2-Methyl-3-oxoadipate. 5-Methylmaleylacetate + NADH + H+ <=> 2-Methyl-3-oxoadipate + NAD+ (R09224, EC 1.3.1.32). Catalysed by maleylacetate reductase: Psuf_069700.
  1D-chiro-Inositol <=> 1-Keto-D-chiro-inositol. 1D-chiro-Inositol + NAD+ <=> 1-Keto-D-chiro-inositol + NADH + H+ (R09951, EC 1.1.1.369). Catalysed by myo-inositol 2-dehydrogenase / D-chiro-inositol 1-dehydrogenase: Psuf_088560.
  Links beta-Citronellol and (R)-(+)-Citronellal. beta-Citronellol + NAD+ <=> (R)-(+)-Citronellal + NADH + H+ (R10125, EC 1.1.1.-). Catalysed by citronellol/citronellal dehydrogenase: Psuf_001510.
  Links (-)-Citronellol and (S)-(-)-Citronellal. (-)-Citronellol + NAD+ <=> (S)-(-)-Citronellal + NADH + H+ (R10126, EC 1.1.1.-). Catalysed by citronellol/citronellal dehydrogenase: Psuf_001510.
  Methanesulfonic acid <=> Sulfite. Methanesulfonic acid + Reduced FMN + Oxygen <=> FMN + Sulfite + H2O + Formaldehyde (R10206, EC 1.14.14.34, 1.14.14.5). Catalysed by FMN reductase: Psuf_010550, Psuf_056630, Psuf_089720; alkanesulfonate monooxygenase: ssuD_1 (Psuf_002260), Psuf_070310.
  3,24-Dioxocholest-4-en-26-oyl-CoA <=> 3-Oxochol-4-en-24-oyl-CoA. 3,24-Dioxocholest-4-en-26-oyl-CoA + CoA <=> 3-Oxochol-4-en-24-oyl-CoA + Propanoyl-CoA (R13467, EC 2.3.1.16). Catalysed by acetyl-CoA acyltransferase: atoB_2, Psuf_010940, fadA_1, fadA_2, fadA_3.
  3,22-Dioxochol-4-en-24-oyl-CoA <=> 3-Oxopregnene-20-carboxyl-CoA. 3,22-Dioxochol-4-en-24-oyl-CoA + CoA <=> 3-Oxopregnene-20-carboxyl-CoA + Acetyl-CoA (R13471, EC 2.3.1.16). Catalysed by acetyl-CoA acyltransferase: atoB_2, Psuf_010940, fadA_1, fadA_2, fadA_3.
  3-[(3aS,4S,5R,7aS)-5-Hydroxy-7a-methyl-1-oxooctahydro-1H-inden-4-yl]-3-oxopropanoyl-CoA <=> (3aS,4S,5R,7aS)-5-Hydroxy-7a-methyl-1-oxooctahydro-1H-indene-4-carboxyl-CoA + Acetyl-CoA. 3-[(3aS,4S,5R,7aS)-5-Hydroxy-7a-methyl-1-oxooctahydro-1H-inden-4-yl]-3-oxopropanoyl-CoA + CoA <=> (3aS,4S,5R,7aS)-5-Hydroxy-7a-methyl-1-oxooctahydro-1H-indene-4-carboxyl-CoA + Acetyl-CoA (R13479, EC 2.3.1.16). Catalysed by acetyl-CoA acyltransferase: atoB_2, Psuf_010940, fadA_1, fadA_2, fadA_3.
  9-Carboxy-6-methyl-3,7-dioxononanoyl-CoA <=> 7-Carboxy-4-methyl-5-oxoheptanoyl-CoA. 9-Carboxy-6-methyl-3,7-dioxononanoyl-CoA + CoA <=> 7-Carboxy-4-methyl-5-oxoheptanoyl-CoA + Acetyl-CoA (R13483, EC 2.3.1.16). Catalysed by acetyl-CoA acyltransferase: atoB_2, Psuf_010940, fadA_1, fadA_2, fadA_3.

Other genes on the map:
  fdx (Psuf_076050): (2Fe-2S) ferredoxin [K04755]
  gdh (Psuf_039930): threonine dehydrogenase [K22969; EC 1.1.1.47]
  echA13 (Psuf_071370): enoyl-CoA hydratase [K28232; EC 4.2.1.-]

Modules complete in this genome:
  Pentose phosphate pathway (Pentose phosphate cycle) (M00004)
  Pentose phosphate pathway, oxidative phase, glucose-6P => ribulose-5P (M00006)
  Pentose phosphate pathway, non-oxidative phase, fructose-6P => ribose-5P (M00007)
  Assimilatory sulfate reduction, sulfate => H2S (M00176)
  Trans-cinnamate degradation, trans-cinnamate => acetyl-CoA (M00545)
  Catechol meta-cleavage, catechol => acetyl-CoA / 4-methylcatechol => propanoyl-CoA (M00569)
  Phosphate acetyltransferase-acetate kinase pathway, acetyl-CoA => acetate (M00579)
  CAM (Crassulacean acid metabolism), dark (M00168)
